One subsystem of protein (wtscott31/megasphaera-mjr8396c-gem), a genome-scale metabolic model of Bifidobacterium adolescentis: 23 reactions and 4 genes.

1. acetyl-CoA:oxaloacetate C-acetyltransferase (thioester-hydrolysing), EC 2.3.3.3, 2.3.3.16, 2.3.3.1
   H2O + Acetyl-CoA + Oxaloacetate -> H+ + CoA + Citrate  (cytosol)
   Genes: WP_011742919.1

2. citrate hydroxymutase, EC 4.2.1.3
   Citrate <-> Isocitrate  (cytosol)
   Genes: WP_038444653.1

3. Isocitrate:NADP+ oxidoreductase (decarboxylating), EC 1.1.1.42
   NADP + Isocitrate -> CO2 + NADPH + 2-Oxoglutarate  (cytosol)
   Genes: WP_003809335.1

4. Isocitrate:NADP+ oxidoreductase (decarboxylating), EC 1.1.1.42
   NADP + Isocitrate <-> H+ + NADPH + Oxalosuccinate  (cytosol)
   Genes: WP_003809335.1

5. oxalosuccinate carboxy-lyase (2-oxoglutarate-forming), EC 1.1.1.42
   H+ + Oxalosuccinate -> CO2 + 2-Oxoglutarate  (cytosol)
   Genes: WP_003809335.1

6. Isocitrate:NADP+ oxidoreductase, EC 1.1.1.42
   NADP + D-threo-Isocitric acid <-> H+ + NADPH + Oxalosuccinate  (cytosol)
   Genes: WP_003809335.1

7. Isocitrate:NADP+ oxidoreductase, EC 1.1.1.42
   NADP + D-erythro-Isocitric acid <-> H+ + NADPH + Oxalosuccinate  (cytosol)
   Genes: WP_003809335.1

8. isocitrate hydro-lyase (cis-aconitate-forming), EC 4.2.1.3
   Isocitrate <-> H2O + cis-Aconitate  (cytosol)
   Genes: WP_038444653.1

9. citrate hydro-lyase (cis-aconitate-forming), EC 4.2.1.3
   Citrate <-> H2O + cis-Aconitate  (cytosol)
   Genes: WP_038444653.1

10. isocitrate hydro-lyase (cis-aconitate-forming), EC 4.2.1.3
   D-threo-Isocitric acid <-> H2O + cis-Aconitate  (cytosol)
   Genes: WP_038444653.1

11. isocitrate hydro-lyase (cis-aconitate-forming), EC 4.2.1.3
   D-erythro-Isocitric acid <-> H2O + cis-Aconitate  (cytosol)
   Genes: WP_038444653.1

12. citrate hydroxymutase, EC 4.2.1.3
   Citrate <-> D-threo-Isocitric acid  (cytosol)
   Genes: WP_038444653.1

13. Isocitrate:NADP+ oxidoreductase (decarboxylating), EC 1.1.1.42
   NADP + D-threo-Isocitric acid -> CO2 + NADPH + 2-Oxoglutarate  (cytosol)
   Genes: WP_003809335.1

14. citrate hydroxymutase, EC 4.2.1.3
   Citrate <-> D-erythro-Isocitric acid  (cytosol)
   Genes: WP_038444653.1

15. Isocitrate:NADP+ oxidoreductase (decarboxylating), EC 1.1.1.42
   NADP + D-erythro-Isocitric acid -> CO2 + NADPH + 2-Oxoglutarate  (cytosol)
   Genes: WP_003809335.1

16. (S)-malate hydro-lyase (fumarate-forming), EC 4.2.1.2
   L-Malate <-> H2O + Fumarate  (cytosol)

17. fumarate reductase, EC 1.3.5.1
   Fumarate + Menaquinol 8 -> Succinate + Menaquinone 8  (cytosol)
   Genes: WP_038444315.1

18. fumarate reductase complex (i.e. FRD, involved in anaerobic respiration, repressed in aerobic respiration), EC 1.3.5.1
   Succinate + Ubiquinone-8 -> Fumarate + Ubiquinol-8  (cytosol)
   Genes: WP_038444315.1

19. fumarate reductase, EC 1.3.5.1
   Fumarate + 2-Demethylmenaquinol 8 -> Succinate + 2-Demethylmenaquinone 8  (cytosol)
   Genes: WP_038444315.1

20. Succinic dehydrogenase, EC 1.3.5.1
   Succinate + Ubiquinone-6 -> Fumarate + Ubiquinol-6  (cytosol)
   Genes: WP_038444315.1

21. fumarate reductase, EC 1.3.5.1
   Fumarate + Menaquinol6 -> Succinate + Menaquinone6  (cytosol)
   Genes: WP_038444315.1

22. succinate dehydrogenase (menaquinol 7:0 proton), EC 1.3.5.1
   Fumarate [cytosol] + mql7 [extracellular space] <-> Succinate [cytosol] + Menaquinone 7 [extracellular space]
   Genes: WP_038444315.1

23. succinate dehydrogenase (methylmenaquinol 7: 0proton), EC 1.3.5.1
   Fumarate [cytosol] + methymenaquinol 7 [extracellular space] -> Succinate [cytosol] + methylmenaquinone 7 [extracellular space]
   Genes: WP_038444315.1

Subsystem: TCA cycle IV (2-oxoglutarate decarboxylase)